modelPtHT (jdtibochab/sensitivityAnalysis): Cofactor biosynthesis: Regeneration
Organism: Phaeodactylum tricornutum CCAP 1055/1
7 reactions and 8 genes.

1. NADH:ferricytochrome-b5 oxidoreductase (FCYTOB5OXR_c)
   NADH + 2 Ferricytochrome b5 ⇌ H+ + NAD+ + 2 Ferrocytochrome b5  (cytosol)
   Genes: PHATRDRAFT_29658 or PHATRDRAFT_16490

2. NADH:ferricytochrome-b5 oxidoreductase (FCYTOB5OXR_m)
   NADH + 2 Ferricytochrome b5 ⇌ H+ + NAD+ + 2 Ferrocytochrome b5  (mitochondrion)
   Genes: PHATRDRAFT_29660

3. Pyrophosphate phosphohydrolase EC:3.6.1.1 (r0009)
   H2O + Diphosphate → H+ + 2 Phosphate  (peroxisome)
   Genes: PHATRDRAFT_35580

4. Ferredoxin/thioredoxin reductase (FTR_h), EC 1.8.7.2
   2 H+ + 2 Reduced ferredoxin + Oxidized thioredoxin → 2 Oxidized ferredoxin + Reduced thioredoxin  (chloroplast)
   Genes: PHATRDRAFT_12171

5. Thioredoxin-disulfide reductase, chloroplast (TDSRh), EC 1.6.4.5, 1.8.1.9
   H+ + NADPH + Oxidized thioredoxin → NADP+ + Reduced thioredoxin  (chloroplast)
   Genes: PHATRDRAFT_56519 [Phatr3_EG02276]

6. Ferredoxin:NADP reductase (FRNDPR_m)
   H+ + NADP+ + 2 Reduced ferredoxin ⇌ NADPH + 2 Oxidized ferredoxin  (mitochondrion)
   Genes: Phatr3_EG02321

7. Ferredoxin:NADPH oxidoreductase (FNOR_1)
   H+ + NADP+ + 2 Reduced ferredoxin ⇌ NADPH + 2 Oxidized ferredoxin  (cytosol)
   Genes: PHATRDRAFT_15777